One subsystem of A3R04 (sirno/niche_expansion_data), a genome-scale metabolic model of an organism or community that the file does not name: 10 reactions and 15 genes.
The model file names no subsystems; reactions are grouped by the subsystem or pathway that their identifiers have in BiGG, VMH, KEGG or MetaCyc, so a group may be only a fragment of its pathway.

1. Alkaline phosphatase  Dihydroneopterin, EC 3.1.3.1
   2-Amino-4-hydroxy-6-(erythro-1,2,3-trihydroxypropyl)dihydropteridine triphosphate + 3 H2O → Dihydroneopterin + 2 H+ + 3 Phosphate  (cytosol)
   Genes: SEED_fig_6666666_289163_peg_1371 or SEED_fig_6666666_289163_peg_3023

2. Glycolaldehyde dehydrogenase, EC 1.2.1.21
   Glycolaldehyde + H2O + NAD+ → Glycolate + 2 H+ + NADH  (cytosol)
   Genes: SEED_fig_6666666_289163_peg_2453 or SEED_fig_6666666_289163_peg_3453 or SEED_fig_6666666_289163_peg_4057

3. Aminomethyltransferase, EC 2.1.2.10
   5-Formyltetrahydrofolate + H+ → H2O + 5,10-Methenyltetrahydrofolate  (cytosol)
   Genes: SEED_fig_6666666_289163_peg_2797

4. Methenyltetrahydrofolate cyclohydrolase, EC 3.5.4.9
   H2O + 5,10-Methenyltetrahydrofolate ⇌ 10-Formyltetrahydrofolate + H+  (cytosol)
   Genes: SEED_fig_6666666_289163_peg_3092

5. Formyltetrahydrofolate deformylase, EC 3.5.1.10
   10-Formyltetrahydrofolate + H2O → Formate + H+ + 5,6,7,8-Tetrahydrofolate  (cytosol)
   Genes: SEED_fig_6666666_289163_peg_2275

6. Glycine Cleavage System, EC 2.1.2.10
   Glycine + NAD+ + 5,6,7,8-Tetrahydrofolate → CO2 + 5,10-Methylenetetrahydrofolate + NADH + Ammonium  (cytosol)
   Genes: SEED_fig_6666666_289163_peg_1129 or SEED_fig_6666666_289163_peg_2809 or (SEED_fig_6666666_289163_peg_2785 and SEED_fig_6666666_289163_peg_2808 and SEED_fig_6666666_289163_peg_2809) or (SEED_fig_6666666_289163_peg_2785 and SEED_fig_6666666_289163_peg_2807 and SEED_fig_6666666_289163_peg_2808 and SEED_fig_6666666_289163_peg_2809)

7. Methylenetetrahydrofolate dehydrogenase (NADP), EC 1.5.1.5
   5,10-Methylenetetrahydrofolate + NADP+ ⇌ 5,10-Methenyltetrahydrofolate + NADPH  (cytosol)
   Genes: SEED_fig_6666666_289163_peg_3092

8. Tetrahydrofolate aminomethyltransferase, EC 2.1.2.10
   H2O + 5,10-Methenyltetrahydrofolate → 5-Formyltetrahydrofolate + H+  (cytosol)
   Genes: SEED_fig_6666666_289163_peg_3148

9. 5,10-methylenetetrahydrofolate reductase (NADH), EC 1.5.1.20
   2 H+ + 5,10-Methylenetetrahydrofolate + NADH → 5-Methyltetrahydrofolate + NAD+  (cytosol)
   Genes: SEED_fig_6666666_289163_peg_1470

10. 5,10-methylenetetrahydrofolate reductase (NADH), EC 1.5.1.20
   H+ + 5,10-Methylenetetrahydrofolate + NADH → 5-Methyltetrahydrofolate + NAD+  (cytosol)
   Genes: SEED_fig_6666666_289163_peg_1470

Genes: SEED_fig_6666666_289163_peg_1371, SEED_fig_6666666_289163_peg_3023, SEED_fig_6666666_289163_peg_2797, SEED_fig_6666666_289163_peg_2275, SEED_fig_6666666_289163_peg_2453, SEED_fig_6666666_289163_peg_3453, SEED_fig_6666666_289163_peg_4057, SEED_fig_6666666_289163_peg_1129, SEED_fig_6666666_289163_peg_2809, SEED_fig_6666666_289163_peg_2785, SEED_fig_6666666_289163_peg_2808, SEED_fig_6666666_289163_peg_2807, SEED_fig_6666666_289163_peg_3092, SEED_fig_6666666_289163_peg_1470, SEED_fig_6666666_289163_peg_3148

Subsystem: Folate Metabolism